AGORA 1.03 Vibrio fluvialis I21563: Exchange/demand reaction
Organism: Vibrio fluvialis I21563
173 reactions and 100 genes.

1. Demand for ATP, Cytosolic
   ATP + H2O -> ADP + H+ + phosphate  (cytosol)

2. DNA replication
   -> DNA replication  (cytosol)
   Genes: (g.210315.CDS.1272) and (g.210315.CDS.488) and (g.210315.CDS.664) and (g.210315.CDS.697) and (g.210315.CDS.457) and (g.210315.CDS.1410) and (g.210315.CDS.2823) and (g.210315.CDS.2677) and (g.210315.CDS.1857) and (g.210315.CDS.2108) and (g.210315.CDS.2886) and (g.210315.CDS.2261) and (g.210315.CDS.3522) and (g.210315.CDS.2378) and (g.210315.CDS.2836 or g.210315.CDS.3272) and (g.210315.CDS.3848)

3. Protein biosynthesis
   -> Protein biosynthesis  (cytosol)
   Genes: (g.210315.CDS.797) and (g.210315.CDS.1885) and (g.210315.CDS.3284) and (g.210315.CDS.800) and (g.210315.CDS.366 or g.210315.CDS.2364) and (g.210315.CDS.52) and (g.210315.CDS.605) and (g.210315.CDS.1105) and (g.210315.CDS.4011) and (g.210315.CDS.2569) and (g.210315.CDS.386) and (g.210315.CDS.2689) and (g.210315.CDS.3410) and (g.210315.CDS.109) and (g.210315.CDS.3792) and (g.210315.CDS.686) and (g.210315.CDS.2968) and (g.210315.CDS.3367) and (g.210315.CDS.39) and (g.210315.CDS.1668) and (g.210315.CDS.1528) and (g.210315.CDS.1265) and (g.210315.CDS.76) and (g.210315.CDS.1325 or g.210315.CDS.1022) and (g.210315.CDS.2142) and (g.210315.CDS.533) and (g.210315.CDS.267) and (g.210315.CDS.3102) and (g.210315.CDS.2881) and (g.210315.CDS.501) and (g.210315.CDS.524) and (g.210315.CDS.717) and (g.210315.CDS.1897) and (g.210315.CDS.2731) and (g.210315.CDS.359) and (g.210315.CDS.3983) and (g.210315.CDS.414) and (g.210315.CDS.3228) and (g.210315.CDS.1287) and (g.210315.CDS.1698) and (g.210315.CDS.2039) and (g.210315.CDS.722) and (g.210315.CDS.487) and (g.210315.CDS.1820) and (g.210315.CDS.229) and (g.210315.CDS.838) and (g.210315.CDS.1288) and (g.210315.CDS.521) and (g.210315.CDS.710) and (g.210315.CDS.393) and (g.210315.CDS.8) and (g.210315.CDS.3973) and (g.210315.CDS.2819) and (g.210315.CDS.1211) and (g.210315.CDS.505) and (g.210315.CDS.150) and (g.210315.CDS.795) and (g.210315.CDS.5) and (g.210315.CDS.170) and (g.210315.CDS.2078) and (g.210315.CDS.2283) and (g.210315.CDS.226) and (g.210315.CDS.237) and (g.210315.CDS.777) and (g.210315.CDS.3498) and (g.210315.CDS.667) and (g.210315.CDS.709) and (g.210315.CDS.37) and (g.210315.CDS.238) and (g.210315.CDS.3598)

4. RNA transcription
   -> RNA transcription  (cytosol)
   Genes: (g.210315.CDS.1155) and (g.210315.CDS.3384) and (g.210315.CDS.3574) and (g.210315.CDS.1784) and (g.210315.CDS.3864) and (g.210315.CDS.836) and (g.210315.CDS.439) and (g.210315.CDS.556) and (g.210315.CDS.3783) and (g.210315.CDS.343) and (g.210315.CDS.1588)

Boundary reactions, cytosol, leaves the system: 2-(Hydroxymethyl)phenol; 5-deoxyribose; 5-Methylthio-D-ribose; L-homocysteine.

Boundary reactions, cytosol, both ways: 4,5-dihydroxy-2,3-pentanedione; Produced biomass.

Boundary reactions, extracellular space, both ways: 1,2-Diacyl-sn-glycerol (dioctadecanoyl, n-C18:0); meso-2,6-Diaminoheptanedioate; 2-Demethylmenaquinone 8; 2-Hydroxyphenylacetate; 2-Oxobutanoate; L-dopa; 3-methyl-2-oxopentanoate; 4-Aminobenzoate; 4-hydroxybenzoate; 5-hydroxy-L-tryptophan; acetate; acetaldehyde; N-acetyl-D-glucosamine; Adenine; Adenosine; Adenosylcobalamin; 2-Oxoglutarate; L-alanine; L-alanyl-L-aspartate; L-alanyl-L-glutamine; L-alanyl-L-glutamate; L-alanylglycine; L-alanyl-L-histidine; L-alanyl-L-leucine; L-alanyl-L-threonine; L-arabinose; Arbutin; L-argininium(1+); L-asparagine; L-aspartate(1-); calcium(2+); Cob(I)alamin; Cob(II)alamin; Cadmium; L-cysteinylglycine; Choline; Citrate; Chloride; carbon dioxide; Co2+; cytosine; Cu2+; L-cysteine; Cytidine; 2-deoxyadenosine; Deoxycytidine; Deoxyguanosine; Deoxyinosine; dopaminium(1+); 2-deoxy-D-ribose; Deoxyuridine; etha; ethanol; Fe2+; Fe3+; Folate; Formate; D-Fructose; Fumarate; D-Galactose; galactitol; D-Galacturonate; D-Glucosamine; glycolaldehyde; D-glucose; D-gluconate; D-glucuronate; L-glutamine; L-glutamate(1-); Glycine; Glycyl-L-asparagine; Glycyl-L-aspartate; glycine betaine; Glycerol; Glycerol 3-phosphate; glycolate; Gly-Cys; Glycyl-L-glutamine; Glycyl-L-glutamate; Glycylleucine; Glycyl-L-methionine; Glycylphenylalanine; Glycylproline; Glycyl-L-tyrosine; Reduced glutathione; Guanine; proton; Water; Hydrogen sulfide; Hexadecanoate (n-C16:0); Hg2+; L-histidine; histamium; Hypoxanthine; L-isoleucine; Inosine; potassium; (R)-lactate; (S)-lactate; L-leucine; L-lysinium(1+); (S)-malate(2-); Maltose; Maltohexaose; maltotriose; D-Mannose; D-Methionine; L-methionine; L-methionyl-L-alanine; L-methionine-R-sulfoxide; L-Methionine Sulfoxide; magnesium; Mn2+; D-Mannitol; Sodium; Nicotinate; Ammonium; Nitrite; Nitrate; O2; octadecanoate (n-C18:0); Ornithine; Lead; L-phenylalanine; Protoheme; hydrogenphosphate; (R)-Pantothenate; propionate; Diphosphate; Phenylpropanoate; L-proline; Putrescine; Pyridoxamine; Pyridoxal; Pyridoxine; pyruvate; Ubiquinone-8; D-ribose; Salicin; D-glucitol; L-serine; Siroheme; sulfate; Spermidine; serotonin(1+); Succinate; Sucrose; Taurine; Thiamin; L-threonine.

Boundary reactions, extracellular space, both ways: Thymidine; trimethylamine; Trimethylamine N-oxide; Trehalose; tryptaminium; tetradecanoate (n-C14:0); tyraminium; L-tyrosine; uracil; Uridine; L-valine; Xanthine; Zinc.